One subsystem of AGORA2 Enterococcus faecium 7330381 1, a genome-scale metabolic model of Enterococcus faecium 7330381 1, version 2.01: 6 reactions.

1. Cobinamide adenyltransferase, EC 2.5.1.17
   ATP + Cobinamide + H+ <=> Adenosyl cobinamide + triphosphate(5-)  (cytosol)

2. Adenosyl cobinamide kinase, EC 2.7.1.156
   Adenosyl cobinamide + ATP => Adenosyl cobinamide phosphate + ADP + H+  (cytosol)

3. Adenosyl cobinamide phosphate guanyltransferase, EC 2.7.1.156
   Adenosyl cobinamide phosphate + GTP + H+ => Adenosine-GDP-cobinamide + Diphosphate  (cytosol)

4. Adenosylcobalamin 5-phosphate synthase, EC 3.1.3.73
   Adenosine-GDP-cobinamide + N1-(alpha-D-ribosyl)-5,6-dimethylbenzimidazole => Adenosylcobalamin + GMP + H+  (cytosol)

5. Oxygen Independent coproporphyrinogen-III oxidase, EC 1.3.99.22
   2 S-Adenosyl-L-methionine + Coproporphyrinogen III => 2 CO2 + 2 5-Deoxyadenosine + 2 L-methionine + Protoporphyrinogen IX  (cytosol)

6. alpha-ribazole 5-phosphate phosphatase, EC 3.1.3.-
   N1-(5-Phospho-alpha-D-ribosyl)-5,6-dimethylbenzimidazole + H2O => phosphate + N1-(alpha-D-ribosyl)-5,6-dimethylbenzimidazole  (cytosol)

Subsystem: Vitamin B12 metabolism